One subsystem of v4.1.2 (Halion1/dFBA-Y.lipo), a genome-scale metabolic model of Yarrowia lipolytica: 7 reactions.

1. phosphatidate transport, ER membrane-vacuolar membrane
   phosphatidate [endoplasmic reticulum membrane] <-> phosphatidate [vacuolar membrane]
   Note: Collapsed lipid metabolism

2. 1-phosphatidyl-1D-myo-inositol transport, ER membrane-vacuolar membrane
   1-phosphatidyl-1D-myo-inositol [endoplasmic reticulum membrane] <-> 1-phosphatidyl-1D-myo-inositol [vacuolar membrane]
   Note: Collapsed lipid metabolism

3. phosphatidyl-L-serine transport, ER membrane-vacuolar membrane
   phosphatidyl-L-serine [endoplasmic reticulum membrane] <-> phosphatidyl-L-serine [vacuolar membrane]
   Note: Collapsed lipid metabolism

4. phosphatidylethanolamine transport, vacuolar membrane-ER membrane
   phosphatidylethanolamine [vacuolar membrane] <-> phosphatidylethanolamine [endoplasmic reticulum membrane]
   Note: Collapsed lipid metabolism

5. 1-phosphatidyl-1D-myo-inositol 3-phosphate transport, vacuolar membrane-ER membrane
   1-phosphatidyl-1D-myo-inositol 3-phosphate [vacuolar membrane] <-> 1-phosphatidyl-1D-myo-inositol 3-phosphate [endoplasmic reticulum membrane]
   Note: Collapsed lipid metabolism

6. 1-phosphatidyl-1D-myo-inositol 3-phosphate transport, vacuolar membrane-Golgi membrane
   1-phosphatidyl-1D-myo-inositol 3-phosphate [vacuolar membrane] <-> 1-phosphatidyl-1D-myo-inositol 3-phosphate [Golgi membrane]
   Note: Collapsed lipid metabolism

7. 1-phosphatidyl-1D-myo-inositol 3,5-bisphosphate transport, vacuolar membrane-cell envelope
   1-phosphatidyl-1D-myo-inositol 3,5-bisphosphate [vacuolar membrane] <-> 1-phosphatidyl-1D-myo-inositol 3,5-bisphosphate [cell envelope]
   Note: Collapsed lipid metabolism

Subsystem: Transport, ER membrane to vacuolar membrane